MM130.1 (migp11/consistency-analysis): Alanine biosynthesis
Organism: an organism or community that the file does not name
4 reactions and 1 gene.

reaction | equation | compartment | EC | gene rule | PMID
rxn00903: L-Valine:2-oxoglutarate aminotransferase | 2-Oxoglutarate + L-Valine <-> DL-Glutaminic acid + 3-Methyl-2-oxobutanoate | cytosol | 2.6.1.6 | GENE | -
rxn00191: L-Alanine:2-oxoglutarate aminotransferase | L-Alanine + 2-Oxoglutarate <-> Pyruvate + DL-Glutaminic acid | cytosol | 2.6.1.2 | GENE | -
rxn00904: L-Valine:pyruvate aminotransferase | L-Valine + Pyruvate <-> 3-Methyl-2-oxobutanoate + L-Alanine | cytosol | 2.6.1.66 | GENE | -
rxn00283: L-Alanine racemase | L-Alanine <-> D-Alanine | cytosol | 5.1.1.1 | GENE | -